One subsystem of AGORA2 Gottschalkia purinilyticum DSM 1384, a genome-scale metabolic model of Gottschalkia purinilyticum DSM 1384, version 2.01: 15 reactions and 18 genes.
Reactions are grouped by the subsystem they have in other AGORA2 strains.

1. S-adenosylhomocysteine nucleosidase reversible, EC 3.2.2.9
   S-Adenosyl-L-homocysteine + H2O ⇌ Adenine + S-Ribosyl-L-homocysteine  (cytoplasm)
   Genes: CLPU_RS09720 and CLPU_RS09720

2. S-ribosylhomocysteine cleavage enzyme, EC 4.4.1.21
   S-Ribosyl-L-homocysteine → 4,5-dihydroxy-2,3-pentanedione + L-homocysteine  (cytoplasm)
   Genes: CLPU_RS09725

3. O-Acetyl-L-homoserine acetate-lyase, EC 2.5.1.49
   O-Acetyl-L-homoserine + Reduced thioredoxin + thiosulfate(2-) ⇌ Acetate + H+ + L-homocysteine + Sulfite + Oxidized thioredoxin  (cytoplasm)
   Genes: CLPU_RS13985 or CLPU_RS00960 or CLPU_RS08115

4. cysteine synthase (Thiosulfate), EC 2.5.1.47
   O-Acetyl-L-serine + Reduced thioredoxin + thiosulfate(2-) ⇌ Acetate + L-cysteine + H+ + Sulfite + Oxidized thioredoxin  (cytoplasm)
   Genes: CLPU_RS08080 or CLPU_RS03400

5. Cysteine Desulfhydrase, EC 4.4.1.1
   L-cysteine + H2O → Hydrogen sulfide + Ammonium + Pyruvate  (cytoplasm)
   Genes: CLPU_RS00955

6. O-acetylhomoserine (thiol)-lyase, EC 2.5.1.49
   O-Acetyl-L-homoserine + Hydrogen sulfide → Acetate + H+ + L-homocysteine  (cytoplasm)
   Genes: CLPU_RS00960 or CLPU_RS08115 or CLPU_RS13985

7. 5-MethyltetrahydrofolateL-homocysteine S-methyltransferase, EC 2.1.1.13
   5-Methyltetrahydrofolate + L-homocysteine ⇌ H+ + L-methionine + 5,6,7,8-Tetrahydrofolate  (cytoplasm)
   Genes: CLPU_RS14890 or CLPU_RS14000 or CLPU_RS13995

8. Methionine Adenosyltransferase, EC 2.5.1.6
   ATP + H2O + L-methionine → S-Adenosyl-L-methionine + phosphate + Diphosphate  (cytoplasm)
   Genes: CLPU_RS08640 or CLPU_RS02515

9. L-methionine-S-oxide reductase, reversible, EC 1.8.4.13, 1.8.4.14
   L-Methionine Sulfoxide + Reduced thioredoxin ⇌ H2O + L-methionine + Oxidized thioredoxin  (cytoplasm)
   Genes: CLPU_RS01780

10. cysteine synthase, EC 2.5.1.47
   O-Acetyl-L-serine + Hydrogen sulfide → Acetate + L-cysteine + H+  (cytoplasm)
   Genes: CLPU_RS08080 or CLPU_RS03400

11. O-succinylhomoserine lyase (H2S), irreversible, EC 4.2.99.9
   Hydrogen sulfide + O-Succinyl-L-homoserine → H+ + L-homocysteine + Succinate  (cytoplasm)
   Genes: CLPU_RS08115 or CLPU_RS00960 or CLPU_RS13985

12. cystathionine b-lyase, EC 4.4.1.8
   L-cystathionine + H2O → L-homocysteine + Ammonium + Pyruvate  (cytoplasm)
   Genes: CLPU_RS00955

13. homoserine O-succinyltransferase, EC 2.3.1.46
   L-homoserine + Succinyl-CoA → CoA + O-Succinyl-L-homoserine  (cytoplasm)
   Genes: CLPU_RS00730

14. Serine acetyltransferase (EC 2.3.1.30)
   Acetyl-CoA + L-serine → O-Acetyl-L-serine + CoA  (cytoplasm)
   Genes: CLPU_RS10635

15. L-Serine Ammonia-Lyase Ec:4.3.1.17
   L-serine → Ammonium + Pyruvate  (cytoplasm)
   Genes: CLPU_RS01745 and CLPU_RS01750

Subsystem: Methionine and cysteine metabolism